Streptomycin biosynthesis in Faecalimonas nexilis
Subsystem of 29361.42 (emmamglass/ProbioticsAndWomensHealth), a genome-scale metabolic model of Faecalimonas nexilis. It holds 3 reactions and 5 genes.
The model file names no subsystems; reactions are grouped by the subsystem or pathway that their identifiers have in BiGG, VMH, KEGG or MetaCyc, so a group may be only a fragment of its pathway.
Identifiers like rgn:RGna_05755 are KEGG genes, often of other species, which seem to stand in for this genome's matching genes.

1. Hexokinase (rxn34232_c), EC 2.7.1.1, 2.7.1.2
   ATP + D-Glucose ⇌ D-glucose-6-phosphate + ADP + H+  (cytosol)
   Genes: rgn:RGna_05755 or myl:C3E77_01360 or pbh:AAW51_3022

2. myo-Inositol:NAD+ 2-oxidoreductase (rxn00879_c), EC 1.1.1.18
   NAD + L-Inositol ⇌ 2-Inosose + NADH + H+  (cytosol)
   Genes: psyh:D0S48_10475

3. Dtdp-4-Dehydrorhamnose Reductase (rxn32259_c), EC 1.1.1.133
   dTDP-4-oxo-L-rhamnose + NADPH + H+ ⇌ dTDP-rhamnose + NADP  (cytosol)
   Genes: csci:HDCHBGLK_03066

Genes: rgn:RGna_05755, myl:C3E77_01360, pbh:AAW51_3022, psyh:D0S48_10475, csci:HDCHBGLK_03066